Cardiolipin Biosynthesis CL(14:0/16:0/16:0/a-25:0) (SMP0199700, PW201393)

Organism: Homo sapiens
Category: Metabolite Pathway / Metabolic

Summary
Cardiolipin (CL) is an important component of the inner mitochondrial membrane where it constitutes about 20% of the total lipid composition. It is essential for the optimal function of numerous enzymes that are involved in mitochondrial energy metabolism (Wikipedia). Cardiolipin biosynthesis occurs mainly in the mitochondria, but there also exists an alternative synthesis route for CDP-diacylglycerol that takes place in the endoplasmic reticulum. This second route may supplement this pathway. All membrane-localized enzymes are coloured dark green in the image. First, dihydroxyacetone phosphate (or glycerone phosphate) from glycolysis is used by the cytosolic enzyme glycerol-3-phosphate dehydrogenase [NAD(+)] to synthesize sn-glycerol 3-phosphate. Second, the mitochondrial outer membrane enzyme glycerol-3-phosphate acyltransferase esterifies an acyl-group to the sn-1 position of sn-glycerol 3-phosphate to form 1-acyl-sn-glycerol 3-phosphate (lysophosphatidic acid or LPA). Third, the enzyme 1-acyl-sn-glycerol-3-phosphate acyltransferase converts LPA into phosphatidic acid (PA or 1,2-diacyl-sn-glycerol 3-phosphate) by esterifying an acyl-group to the sn-2 position of the glycerol backbone. PA is then transferred to the inner mitochondrial membrane to continue cardiolipin synthesis. Fourth, magnesium-dependent phosphatidate cytidylyltransferase catalyzes the conversion of PA into CDP-diacylglycerol. Fifth, CDP-diacylglycerol--glycerol-3-phosphate 3-phosphatidyltransferase synthesizes phosphatidylglycerophosphate (PGP). Sixth, phosphatidylglycerophosphatase and protein-tyrosine phosphatase dephosphorylates PGP to form phosphatidylglycerol (PG). Last, cardiolipin synthase catalyzes the synthesis of cardiolipin by transferring a phosphatidyl group from a second CDP-diacylglycerol to PG. It requires a divalent metal cation cofactor.

References
PMID 16678169, PMID 21173190, PMID 22409430, PMID 18238778, PMID 24549054, PMID 7772607, PMID 14702039, PMID 17974005